One subsystem of KBase model GCF_000785105.2, a genome-scale metabolic model of Lentilactobacillus curieae: 6 reactions and 17 genes.
The model file names no subsystems; reactions are grouped by the subsystem or pathway that their identifiers have in BiGG, VMH, KEGG or MetaCyc, so a group may be only a fragment of its pathway.

- H2O [cytosol] + ATP [cytosol] + Cd2+ [cytosol] → ADP [cytosol] + Phosphate [cytosol] + H+ [cytosol] + Cd2+ [extracellular space]. Cadmium-translocating P-type ATPase (EC 3.6.3.3, 3.6.3.46, 3.A.3.-.-), encoded by PL11_RS01935 and PL11_RS05745 and PL11_RS03615 and PL11_RS05860.
- H2O [cytosol] + ATP [cytosol] + Phosphate [extracellular space] ⇌ ADP [cytosol] + 2 Phosphate [cytosol] + H+ [cytosol]. phosphate-transporting ATPase (EC 3.6.3.27, 3.A.1.7.-, 7.3.2.1), encoded by PL11_RS04235 and PL11_RS07915 and PL11_RS04245 and PL11_RS07905 and PL11_RS07900 and PL11_RS04240 and PL11_RS04230 and PL11_RS04250 and PL11_RS07910 and PL11_RS07920.
- H2O [cytosol] + ATP [cytosol] + Zn2+ [extracellular space] → ADP [cytosol] + Phosphate [cytosol] + Zn2+ [cytosol] + H+ [cytosol]. zinc transport via ABC system (EC 3.A.1.15.-, 7.2.2.s), encoded by PL11_RS07160 and PL11_RS07155 and PL11_RS03520.
- H2O [cytosol] + ATP [cytosol] + fe3 [extracellular space] → ADP [cytosol] + Phosphate [cytosol] + H+ [cytosol] + fe3 [cytosol]. ATP phosphohydrolase (ferric-ion-transporting) (EC 3.6.3.30, 7.2.2.e), no gene assigned.
- H2O [cytosol] + ATP [cytosol] + Hg2+ [cytosol] → ADP [cytosol] + Phosphate [cytosol] + H+ [cytosol] + Hg2+ [extracellular space]. Mercury (Hg+2) ABC transporter, encoded by PL11_RS01935 and PL11_RS05745 and PL11_RS05860 and PL11_RS03615.
- Sulfate + H+ → 2 O2 + H2S in the cytosol. Hydrogen sulfide oxidation, no gene assigned.

Subsystem: Inorganic Ion Transport and Metabolism